Pathway: Nucleotide metabolism - Arachis ipaensis
KEGG pathway aip01232
Organism: Arachis ipaensis (Eukaryotes > Plants > Eudicots > Pea family)
Projected from a reference pathway through KEGG orthologs, so not all of it need apply to this organism.
Class: Pathway map

## Deoxyribonucleotide biosynthesis, ADP/GDP/CDP/UDP => dATP/dGTP/dCTP/dUTP (module M00053, complete in this genome)
Step 1: ADP => dADP. dADP + Thioredoxin disulfide + H2O <=> Thioredoxin + ADP (R02017, EC 1.17.4.1). Catalysed by ribonucleoside-diphosphate reductase subunit M1: RNR1 (107630954); ribonucleoside-diphosphate reductase subunit M2: TSO2 (107605012), RNR2A (107637729).
Step 2: dADP <=> dATP. ATP + dADP <=> ADP + dATP (R01137, EC 2.7.4.6). Catalysed by nucleoside-diphosphate kinase: 107611277, NDPK1 (107618504), 107630707, NDPK2 (107631390), 107643122.
Step 3: New starting compound: GDP => dGDP. dGDP + Thioredoxin disulfide + H2O <=> GDP + Thioredoxin (R02019, EC 1.17.4.1). Catalysed by ribonucleoside-diphosphate reductase subunit M1: RNR1; ribonucleoside-diphosphate reductase subunit M2: TSO2, RNR2A.
Step 4: dGDP <=> dGTP. ATP + dGDP <=> ADP + dGTP (R01857, EC 2.7.4.6). Catalysed by nucleoside-diphosphate kinase: 107611277, NDPK1, 107630707, NDPK2, 107643122.
Step 5: New starting compound: CDP => dCDP. dCDP + Thioredoxin disulfide + H2O <=> Thioredoxin + CDP (R02024, EC 1.17.4.1). Catalysed by ribonucleoside-diphosphate reductase subunit M1: RNR1; ribonucleoside-diphosphate reductase subunit M2: TSO2, RNR2A.
Step 6: dCDP <=> dCTP. ATP + dCDP <=> ADP + dCTP (R02326, EC 2.7.4.6). Catalysed by nucleoside-diphosphate kinase: 107611277, NDPK1, 107630707, NDPK2, 107643122.
Step 7: New starting compound: UDP <=> dUDP. dUDP + Thioredoxin disulfide + H2O <=> Thioredoxin + UDP (R02018, EC 1.17.4.1). Catalysed by ribonucleoside-diphosphate reductase subunit M1: RNR1; ribonucleoside-diphosphate reductase subunit M2: TSO2, RNR2A.
Step 8: dUDP <=> dUTP. ATP + dUDP <=> ADP + dUTP (R02331, EC 2.7.4.6). Catalysed by nucleoside-diphosphate kinase: 107611277, NDPK1, 107630707, NDPK2, 107643122.

## Pyrimidine deoxyribonucleotide biosynthesis, UDP => dTTP (module M00938, complete in this genome)
Step 1: UDP <=> dUDP. Reaction R02018 (RNR1, TSO2, RNR2A), as in step 7 of module M00053.
Step 2: dUDP <=> dUTP. Reaction R02331 (107611277, NDPK1, 107630707, NDPK2, 107643122), as in step 8 of module M00053.
Step 3: dUTP => dUMP. dUTP + H2O <=> dUMP + Diphosphate (R02100, EC 3.6.1.23). Catalysed by dUTP diphosphatase: 107608889, 107620128, 107626711, 107640529.
Step 4: dUMP => dTMP. dUMP + 5,10-Methylenetetrahydrofolate <=> Dihydrofolate + dTMP (R02101, EC 2.1.1.45). Catalysed by dihydrofolate reductase / thymidylate synthase: 107610060, 107623690, 107628864.
Step 5: dTMP => dTDP. ATP + dTMP <=> ADP + dTDP (R02094, EC 2.7.4.9). Catalysed by dTMP kinase: 107614041, 107625634.
Step 6: dTDP <=> dTTP. ATP + dTDP <=> ADP + dTTP (R02093, EC 2.7.4.6). Catalysed by nucleoside-diphosphate kinase: 107611277, NDPK1, 107630707, NDPK2, 107643122.

## Guanine ribonucleotide biosynthesis, IMP => GDP,GTP (module M00050, complete in this genome)
Step 1: IMP => Xanthosine 5'-phosphate. IMP + NAD+ + H2O <=> Xanthosine 5'-phosphate + NADH + H+ (R01130, EC 1.1.1.205). Catalysed by IMP dehydrogenase: 107605376.
Step 2: Xanthosine 5'-phosphate => GMP. ATP + Xanthosine 5'-phosphate + Ammonia <=> AMP + Diphosphate + GMP (R01230, EC 6.3.5.2). Catalysed by GMP synthase (glutamine-hydrolysing): 107630788. Alternatively: ATP + Xanthosine 5'-phosphate + L-Glutamine + H2O <=> AMP + Diphosphate + GMP + L-Glutamate (R01231, EC 6.3.5.2). Catalysed by GMP synthase (glutamine-hydrolysing): 107630788.
Step 3: GMP <=> GDP. ATP + GMP <=> ADP + GDP (R00332, EC 2.7.4.8). Catalysed by guanylate kinase: 107638568, 107645463.
Step 4: GDP <=> GTP. ATP + GDP <=> ADP + GTP (R00330, EC 2.7.4.6). Catalysed by nucleoside-diphosphate kinase: 107611277, NDPK1, 107630707, NDPK2, 107643122.

## Pyrimidine ribonucleotide biosynthesis, UMP => UDP/UTP,CDP/CTP (module M00052, complete in this genome)
Step 1: UMP <=> UDP. ATP + UMP <=> ADP + UDP (R00158, EC 2.7.4.14, 2.7.4.22). Catalysed by uridylate kinase: 107630978; UMP-CMP kinase: 107617489, 107629735, 107648493.
Step 2: UDP <=> UTP. ATP + UDP <=> ADP + UTP (R00156, EC 2.7.4.6). Catalysed by nucleoside-diphosphate kinase: 107611277, NDPK1, 107630707, NDPK2, 107643122.
Step 3: UTP => CTP. ATP + UTP + Ammonia <=> ADP + Orthophosphate + CTP (R00571, EC 6.3.4.2). Catalysed by CTP synthase: 107613304, 107618220, 107626170. Alternatively: ATP + UTP + L-Glutamine + H2O <=> ADP + Orthophosphate + CTP + L-Glutamate (R00573, EC 6.3.4.2). Catalysed by CTP synthase: 107613304, 107618220, 107626170.
Step 4: CTP <=> CDP. ATP + CDP <=> ADP + CTP (R00570, EC 2.7.4.6). Catalysed by nucleoside-diphosphate kinase: 107611277, NDPK1, 107630707, NDPK2, 107643122.

## Adenine ribonucleotide biosynthesis, IMP => ADP,ATP (module M00049, complete in this genome)
Step 1: IMP => N6-(1,2-Dicarboxyethyl)-AMP. GTP + IMP + L-Aspartate <=> GDP + Orthophosphate + N6-(1,2-Dicarboxyethyl)-AMP (R01135, EC 6.3.4.4). Catalysed by adenylosuccinate synthase: 107613685, 107639698.
Step 2: N6-(1,2-Dicarboxyethyl)-AMP => AMP. N6-(1,2-Dicarboxyethyl)-AMP <=> Fumarate + AMP (R01083, EC 4.3.2.2). Catalysed by adenylosuccinate lyase: 107609122, 107612599.
Step 3: AMP <=> ADP. ATP + AMP <=> 2 ADP (R00127, EC 2.7.4.3). Catalysed by adenylate kinase: 107605033, 107614092, 107625250, AMK2 (107629751), 107630043, 107631504, ADK (107648657); adenylate kinase: AAK6 (107608924).
Step 4: ADP <=> ATP. ATP + NDP <=> ADP + Nucleoside triphosphate (R00331, EC 2.7.4.6). Catalysed by nucleoside-diphosphate kinase: 107611277, NDPK1, 107630707, NDPK2, 107643122.

## Adenine ribonucleotide degradation, AMP => Urate (module M00958, partly present)
Step 1: AMP => IMP. AMP + H2O <=> IMP + Ammonia (R00181, EC 3.5.4.6). Catalysed by AMP deaminase: FAC1 (107625773), 107631917, 107639574.
Step 2: IMP => Inosine. IMP + H2O <=> Inosine + Orthophosphate (R01126, EC 3.1.3.5). Catalysed by 5'/3'-nucleotidase: 107613573, 107640314.
Step 3: From the substrate of step 1: AMP => Adenosine. AMP + H2O <=> Adenosine + Orthophosphate (R00183, EC 3.1.3.5). Catalysed by 5'/3'-nucleotidase: 107613573, 107640314.
Step 4: Adenosine => Inosine. Adenosine + H2O <=> Inosine + Ammonia (R01560, EC 3.5.4.4). Catalysed by adenosine deaminase: 107611803, 107639869, 107639948.
Step 5: Inosine <=> Hypoxanthine. Reaction R01863. No gene is listed for this step.
Step 6: Hypoxanthine => Xanthine. Hypoxanthine + NAD+ + H2O <=> Xanthine + NADH + H+ (R01768, EC 1.17.1.4). Catalysed by xanthine dehydrogenase/oxidase: 107610263, 107624665. Alternatively: Hypoxanthine + Oxygen + H2O <=> Xanthine + Hydrogen peroxide (R01769, EC 1.17.3.2). Catalysed by xanthine dehydrogenase/oxidase: 107610263, 107624665.
Step 7: Xanthine => Urate. Xanthine + NAD+ + H2O <=> Urate + NADH + H+ (R02103, EC 1.17.1.4). Catalysed by xanthine dehydrogenase/oxidase: 107610263, 107624665. Alternatively: Xanthine + H2O + Oxygen <=> Urate + Hydrogen peroxide (R02107, EC 1.17.3.2). Catalysed by xanthine dehydrogenase/oxidase: 107610263, 107624665.

## Further reactions
GMP => Guanosine. GMP + H2O <=> Guanosine + Orthophosphate (R01227, EC 3.1.3.5). Catalysed by 5'/3'-nucleotidase: 107613573, 107640314.
ADP => AMP. ADP + H2O <=> AMP + Orthophosphate (R00122, EC 3.6.1.5). Catalysed by apyrase: 107640592; apyrase: 107604923, 107604924, 107604925, 107623054.
Adenine <=> AMP. AMP + Diphosphate <=> Adenine + 5-Phospho-alpha-D-ribose 1-diphosphate (R00190, EC 2.4.2.7). Catalysed by adenine phosphoribosyltransferase: 107606372, 107609884, 107614007, 107615059, 107643030, 107648507.
Hypoxanthine => IMP. IMP + Diphosphate <=> Hypoxanthine + 5-Phospho-alpha-D-ribose 1-diphosphate (R01132, EC 2.4.2.8). Catalysed by hypoxanthine phosphoribosyltransferase: HGPT (107616627).
GDP => GMP. GDP + H2O <=> GMP + Orthophosphate (R00328, EC 3.6.1.5). Catalysed by apyrase: 107640592; apyrase: 107604923, 107604924, 107604925, 107623054.
dGMP => Deoxyguanosine. dGMP + H2O <=> Deoxyguanosine + Orthophosphate (R01968, EC 3.1.3.5, 3.1.3.89). Catalysed by 5'/3'-nucleotidase: 107613573, 107640314; 5'-deoxynucleotidase: 107641629, 107643808.
Guanine => GMP. GMP + Diphosphate <=> Guanine + 5-Phospho-alpha-D-ribose 1-diphosphate (R01229, EC 2.4.2.8). Catalysed by hypoxanthine phosphoribosyltransferase: HGPT.
dGMP <=> dGDP. ATP + dGMP <=> ADP + dGDP (R02090, EC 2.7.4.8). Catalysed by guanylate kinase: 107638568, 107645463.
CDP => CMP. CDP + H2O <=> CMP + Orthophosphate (R00514, EC 3.6.1.5). Catalysed by apyrase: 107640592; apyrase: 107604923, 107604924, 107604925, 107623054.
Uracil => UMP. UMP + Diphosphate <=> Uracil + 5-Phospho-alpha-D-ribose 1-diphosphate (R00966, EC 2.4.2.9). Catalysed by uracil phosphoribosyltransferase: UPP (107625610).
UMP => Uridine. UMP + H2O <=> Uridine + Orthophosphate (R00963, EC 3.1.3.5). Catalysed by 5'/3'-nucleotidase: 107613573, 107640314.
Uridine => UMP. ATP + Uridine <=> ADP + UMP (R00964, EC 2.7.1.48). Catalysed by uridine kinase: UKL2 (107605024), 107609009, 107614609, 107618547, 107635051, 107636485, 107643768, 107643871.
Uridine => UMP. GTP + Uridine <=> GDP + UMP (R00968, EC 2.7.1.48). Catalysed by uridine kinase: UKL2, 107609009, 107614609, 107618547, 107635051, 107636485, 107643768, 107643871.
Uridine => Uracil. Uridine + H2O <=> Uracil + D-Ribose (R01080, EC 3.2.2.3). Catalysed by uridine nucleosidase: URH2 (107623303), 107626400, 107648837.
CMP => Cytidine. CMP + H2O <=> Cytidine + Orthophosphate (R00511, EC 3.1.3.5, 3.1.3.91). Catalysed by 5'/3'-nucleotidase: 107613573, 107640314; 7-methylguanosine nucleotidase: 107619330.
Cytidine => CMP. ATP + Cytidine <=> ADP + CMP (R00513, EC 2.7.1.48). Catalysed by uridine kinase: UKL2, 107609009, 107614609, 107618547, 107635051, 107636485, 107643768, 107643871.
CMP <=> CDP. ATP + CMP <=> ADP + CDP (R00512, EC 2.7.4.14). Catalysed by UMP-CMP kinase: 107617489, 107629735, 107648493.
Cytidine => CMP. GTP + Cytidine <=> GDP + CMP (R00517, EC 2.7.1.48). Catalysed by uridine kinase: UKL2, 107609009, 107614609, 107618547, 107635051, 107636485, 107643768, 107643871.
Cytidine => Uridine. Cytidine + H2O <=> Uridine + Ammonia (R01878, EC 3.5.4.5). Catalysed by cytidine deaminase: 107630642, CDA1 (107644487).
dCTP => dCMP. dCTP + H2O <=> dCMP + Diphosphate (R01668, EC 3.6.1.12). Catalysed by dCTP diphosphatase: 107608022, 107619257, 107637858.
dCMP => dUMP. dCMP + H2O <=> dUMP + Ammonia (R01663, EC 3.5.4.12). Catalysed by dCMP deaminase: 107618588.
dUMP => dUDP. ATP + dUMP <=> ADP + dUDP (R02098, EC 2.7.4.9). Catalysed by dTMP kinase: 107614041, 107625634.
dUMP => Deoxyuridine. dUMP + H2O <=> Deoxyuridine + Orthophosphate (R02102, EC 3.1.3.5, 3.1.3.89). Catalysed by 5'/3'-nucleotidase: 107613573, 107640314; 5'-deoxynucleotidase: 107641629, 107643808.
Deoxyuridine => dUMP. ATP + Deoxyuridine <=> ADP + dUMP (R02099, EC 2.7.1.21). Catalysed by thymidine kinase: 107638706, 107644967.
dCMP => Deoxycytidine. dCMP + H2O <=> Deoxycytidine + Orthophosphate (R01664, EC 3.1.3.5, 3.1.3.89). Catalysed by 5'/3'-nucleotidase: 107613573, 107640314; 5'-deoxynucleotidase: 107641629, 107643808.
dCMP <=> dCDP. ATP + dCMP <=> ADP + dCDP (R01665, EC 2.7.4.14). Catalysed by UMP-CMP kinase: 107617489, 107629735, 107648493.
Deoxycytidine => Deoxyuridine. Deoxycytidine + H2O <=> Deoxyuridine + Ammonia (R02485, EC 3.5.4.5). Catalysed by cytidine deaminase: 107630642, CDA1.
dTMP => Thymidine. dTMP + H2O <=> Thymidine + Orthophosphate (R01569, EC 3.1.3.5, 3.1.3.89). Catalysed by 5'/3'-nucleotidase: 107613573, 107640314; 5'-deoxynucleotidase: 107641629, 107643808.
Thymidine => dTMP. ATP + Thymidine <=> ADP + dTMP (R01567, EC 2.7.1.21). Catalysed by thymidine kinase: 107638706, 107644967.
dTDP => dTMP. dTDP + H2O <=> dTMP + Orthophosphate (R02092, EC 3.6.1.5). Catalysed by apyrase: 107640592; apyrase: 107604923, 107604924, 107604925, 107623054.
dTTP => dTDP. dTTP + H2O <=> dTDP + Orthophosphate (R02095, EC 3.6.1.5). Catalysed by apyrase: 107640592; apyrase: 107604923, 107604924, 107604925, 107623054.
dTTP => dTMP. dTTP + H2O <=> dTMP + Diphosphate (R11323, EC 3.6.1.9). Catalysed by ectonucleotide pyrophosphatase/phosphodiesterase family member 1/3: 107630644, 107644489.
Adenosine <=> AMP. ATP + Adenosine <=> ADP + AMP (R00185, EC 2.7.1.20). Catalysed by adenosine kinase: 107626487, 107648151.
Xanthine => Xanthosine 5'-phosphate. Xanthosine 5'-phosphate + Diphosphate <=> Xanthine + 5-Phospho-alpha-D-ribose 1-diphosphate (R02142, EC 2.4.2.8). Catalysed by hypoxanthine phosphoribosyltransferase: HGPT.
Xanthosine 5'-phosphate => Xanthosine. Xanthosine 5'-phosphate + H2O <=> Xanthosine + Orthophosphate (R02719, EC 3.1.3.5). Catalysed by 5'/3'-nucleotidase: 107613573, 107640314.
ATP => ADP. ATP + H2O <=> ADP + Orthophosphate (R00086, EC 3.6.1.15, 3.6.1.5). Catalysed by apyrase: 107640592; nucleoside-triphosphatase: 107642506; apyrase: 107604923, 107604924, 107604925, 107623054.
ATP => AMP. ATP + H2O <=> AMP + Diphosphate (R00087, EC 3.6.1.9). Catalysed by ectonucleotide pyrophosphatase/phosphodiesterase family member 1/3: 107630644, 107644489.
GTP => GDP. GTP + H2O <=> GDP + Orthophosphate (R00335, EC 3.6.1.5). Catalysed by apyrase: 107640592; apyrase: 107604923, 107604924, 107604925, 107623054.
GTP => GMP. GTP + H2O <=> GMP + Diphosphate (R00426, EC 3.6.1.9). Catalysed by ectonucleotide pyrophosphatase/phosphodiesterase family member 1/3: 107630644, 107644489.
UTP => UDP. UTP + H2O <=> UDP + Orthophosphate (R00159, EC 3.6.1.5). Catalysed by apyrase: 107640592; apyrase: 107604923, 107604924, 107604925, 107623054.
UTP => UMP. UTP + H2O <=> UMP + Diphosphate (R00662, EC 3.6.1.9). Catalysed by ectonucleotide pyrophosphatase/phosphodiesterase family member 1/3: 107630644, 107644489.
CTP => CMP. CTP + H2O <=> CMP + Diphosphate (R00515, EC 3.6.1.9). Catalysed by ectonucleotide pyrophosphatase/phosphodiesterase family member 1/3: 107630644, 107644489.
CTP => CDP. CTP + H2O <=> CDP + Orthophosphate (R00569, EC 3.6.1.5). Catalysed by apyrase: 107640592; apyrase: 107604923, 107604924, 107604925, 107623054.
XTP => Xanthosine 5'-phosphate. XTP + H2O <=> Xanthosine 5'-phosphate + Diphosphate (R02720, EC 3.6.1.66). Catalysed by XTP/dITP diphosphohydrolase: 107622878.
dIDP <=> dITP. ATP + dIDP <=> ADP + dITP (R03530, EC 2.7.4.6). Catalysed by nucleoside-diphosphate kinase: 107611277, NDPK1, 107630707, NDPK2, 107643122.
dITP => 2'-Deoxyinosine 5'-phosphate. dITP + H2O <=> 2'-Deoxyinosine 5'-phosphate + Diphosphate (R03531, EC 3.6.1.66). Catalysed by XTP/dITP diphosphohydrolase: 107622878.
2'-Deoxyinosine 5'-phosphate => Deoxyinosine. 2'-Deoxyinosine 5'-phosphate + H2O <=> Deoxyinosine + Orthophosphate (R12958, EC 3.1.3.5, 3.1.3.89). Catalysed by 5'/3'-nucleotidase: 107613573, 107640314; 5'-deoxynucleotidase: 107641629, 107643808.
ITP => IDP. ITP + H2O <=> IDP + Orthophosphate (R00719, EC 3.6.1.5). Catalysed by apyrase: 107640592; apyrase: 107604923, 107604924, 107604925, 107623054.
IDP <=> ITP. ATP + IDP <=> ADP + ITP (R00722, EC 2.7.4.6). Catalysed by nucleoside-diphosphate kinase: 107611277, NDPK1, 107630707, NDPK2, 107643122.
IDP => IMP. IDP + H2O <=> IMP + Orthophosphate (R00961, EC 3.6.1.5). Catalysed by apyrase: 107640592; apyrase: 107604923, 107604924, 107604925, 107623054.
dAMP <=> dADP. ATP + dAMP <=> ADP + dADP (R01547, EC 2.7.4.3). Catalysed by adenylate kinase: 107605033, 107614092, 107625250, AMK2, 107630043, 107631504, ADK; adenylate kinase: AAK6.
dAMP => Deoxyadenosine. dAMP + H2O <=> Deoxyadenosine + Orthophosphate (R02088, EC 3.1.3.5, 3.1.3.89). Catalysed by 5'/3'-nucleotidase: 107613573, 107640314; 5'-deoxynucleotidase: 107641629, 107643808.
Deoxyadenosine => Deoxyinosine. Deoxyadenosine + H2O <=> Deoxyinosine + Ammonia (R02556, EC 3.5.4.4). Catalysed by adenosine deaminase: 107611803, 107639869, 107639948.

## Modules complete in this genome
Adenine ribonucleotide biosynthesis, IMP => ADP,ATP (M00049)
Guanine ribonucleotide biosynthesis, IMP => GDP,GTP (M00050)
Pyrimidine ribonucleotide biosynthesis, UMP => UDP/UTP,CDP/CTP (M00052)
Deoxyribonucleotide biosynthesis, ADP/GDP/CDP/UDP => dATP/dGTP/dCTP/dUTP (M00053)
Pyrimidine deoxyribonucleotide biosynthesis, UDP => dTTP (M00938)
